Cardiolipin Biosynthesis CL(i-14:0/a-15:0/18:2(9Z,11Z)/a-17:0) (SMP0061157, PW062108)

Organism: Homo sapiens
Category: Disease

Reactions and transport
1. NADH + Dihydroxyacetone phosphate + Hydrogen Ion => NAD + Glycerol 3-phosphate; catalyst: Glycerol-3-phosphate dehydrogenase [NAD(+)], cytoplasmic (GPD1)
2. Isotetradecanoyl-CoA + Glycerol 3-phosphate => Coenzyme A + LPA(i-14:0/0:0); catalyst: Glycerol-3-phosphate acyltransferase 1, mitochondrial (GPAM)
3. LPA(i-14:0/0:0) + Anteisopentadecanoyl-CoA => Coenzyme A + PA(i-14:0/a-15:0); catalyst: 1-acyl-sn-glycerol-3-phosphate acyltransferase epsilon (AGPAT5)
4. Cytidine triphosphate + PA(i-14:0/a-15:0) => CDP-DG(i-14:0/a-15:0) + Pyrophosphate; catalyst: Phosphatidate cytidylyltransferase 2 (CDS2); EC 2.7.7.41
5. CDP-DG(i-14:0/a-15:0) + Glycerol 3-phosphate => Cytidine monophosphate + PGP(i-14:0/a-15:0); catalyst: CDP-diacylglycerol--glycerol-3-phosphate 3-phosphatidyltransferase, mitochondrial (PGS1); EC 2.7.8.5
6. Water + PGP(i-14:0/a-15:0) => PG(i-14:0/a-15:0) + Phosphate; catalyst: Phosphatidylglycerophosphatase and protein-tyrosine phosphatase 1 (PTPMT1)
7. PG(i-14:0/a-15:0) + CDP-DG(18:2(9Z,11Z)/a-17:0) => Cytidine monophosphate + CL(i-14:0/a-15:0/18:2(9Z,11Z)/a-17:0); catalyst: Cardiolipin synthase (CRLS1)

Linked pathways
Glycolysis via Dihydroxyacetone phosphate

Proteins
Phosphatidate cytidylyltransferase 2 (CDS2, O95674); Cardiolipin synthase (CRLS1, Q9UJA2); CDP-diacylglycerol--glycerol-3-phosphate 3-phosphatidyltransferase, mitochondrial (PGS1, Q32NB8); Glycerol-3-phosphate acyltransferase 1, mitochondrial (GPAM, Q9HCL2); Glycerol-3-phosphate dehydrogenase [NAD(+)], cytoplasmic (GPD1, P21695); Phosphatidylglycerophosphatase and protein-tyrosine phosphatase 1 (PTPMT1, Q8WUK0); 1-acyl-sn-glycerol-3-phosphate acyltransferase epsilon (AGPAT5, Q9NUQ2)

Metabolites
Anteisopentadecanoyl-CoA; CDP-DG(18:2(9Z,11Z)/a-17:0); CDP-DG(i-14:0/a-15:0); CL(i-14:0/a-15:0/18:2(9Z,11Z)/a-17:0); Coenzyme A; Cytidine monophosphate; Cytidine triphosphate; Dihydroxyacetone phosphate; Glycerol 3-phosphate; Hydrogen Ion; Isotetradecanoyl-CoA; LPA(i-14:0/0:0); NAD; NADH; PA(i-14:0/a-15:0); PG(i-14:0/a-15:0); PGP(i-14:0/a-15:0); Phosphate; Pyrophosphate; Water

Description
Cardiolipin (CL) is an important component of the inner mitochondrial membrane where it constitutes about 20% of the total lipid composition. It is essential for the optimal function of numerous enzymes that are involved in mitochondrial energy metabolism. (Wikipedia) Cardiolipin biosynthesis occurs mainly in the mitochondria, but there also exists an alternative synthesis route for CDP-diacylglycerol that takes place in the endoplasmic reticulum. This second route may supplement this pathway. All membrane-localized enzymes are coloured dark green in the image. First, dihydroxyacetone phosphate (or glycerone phosphate) from glycolysis is used by the cytosolic enzyme glycerol-3-phosphate dehydrogenase [NAD(+)] to synthesize sn-glycerol 3-phosphate. Second, the mitochondrial outer membrane enzyme glycerol-3-phosphate acyltransferase esterifies an acyl-group to the sn-1 position of sn-glycerol 3-phosphate to form 1-acyl-sn-glycerol 3-phosphate (lysophosphatidic acid or LPA). Third, the enzyme 1-acyl-sn-glycerol-3-phosphate acyltransferase converts LPA into phosphatidic acid (PA or 1,2-diacyl-sn-glycerol 3-phosphate) by esterifying an acyl-group to the sn-2 position of the glycerol backbone. PA is then transferred to the inner mitochondrial membrane to continue cardiolipin synthesis. Fourth, magnesium-dependent phosphatidate cytidylyltransferase catalyzes the conversion of PA into CDP-diacylglycerol. Fifth, CDP-diacylglycerol--glycerol-3-phosphate 3-phosphatidyltransferase synthesizes phosphatidylglycerophosphate (PGP). Sixth, phosphatidylglycerophosphatase and protein-tyrosine phosphatase dephosphorylates PGP to form phosphatidylglycerol (PG). Last, cardiolipin synthase catalyzes the synthesis of cardiolipin by transferring a phosphatidyl group from a second CDP-diacylglycerol to PG. It requires a divalent metal cation cofactor. Newly synthesized cardiolipins undergo remodeling, a process carried out by the enzyme tafazzin. A mutated tafazzin gene disrupts this post-synthetic remodeling and causes Barth syndrome (BTHS), an X-linked human disease (PMID: 16973164). BTHS patients seem to lack acyl specificity and consequently, many potential cardiolipin species can exist (PMID: 16226238).

References
PMID 16678169, PMID 21173190, PMID 22409430, PMID 18238778, PMID 16460752, PMID 24549054, PMID 7772607, PMID 14702039, PMID 17974005